Biosynthesis of secondary metabolites - Sphingosinicella microcystinivorans (part 2 of 3)
KEGG pathway smic01110
Organism: Sphingosinicella microcystinivorans (Prokaryotes > Bacteria > Alphaproteobacteria > Sphingosinicella)
Genes are placed on KEGG's reference pathway by orthology. The organism may not use every step.

## Siroheme biosynthesis, glutamyl-tRNA => siroheme (module M00846, partly present)
(5) Hydroxymethylbilane <=> Uroporphyrinogen III. Reaction R03165 (SmB9_13910), as in step 6 of module M00121.
(6) Uroporphyrinogen III <=> Precorrin 2. 2 S-Adenosyl-L-methionine + Uroporphyrinogen III <=> 2 S-Adenosyl-L-homocysteine + Precorrin 2 (R03194, EC 2.1.1.107). Catalysed by uroporphyrin-III C-methyltransferase / precorrin-2 dehydrogenase / sirohydrochlorin ferrochelatase: SmB9_36940; uroporphyrin-III C-methyltransferase: SmB9_36890.
(7) Precorrin 2 <=> Sirohydrochlorin. Precorrin 2 + NAD+ <=> Sirohydrochlorin + NADH + H+ (R03947, EC 1.3.1.76). Catalysed by uroporphyrin-III C-methyltransferase / precorrin-2 dehydrogenase / sirohydrochlorin ferrochelatase: SmB9_36940.
(8) Sirohydrochlorin <=> Siroheme. Siroheme + 2 H+ <=> Fe2+ + Sirohydrochlorin (R02864, EC 4.99.1.4). Catalysed by uroporphyrin-III C-methyltransferase / precorrin-2 dehydrogenase / sirohydrochlorin ferrochelatase: SmB9_36940.

## Ubiquinone biosynthesis, prokaryotes, chorismate (+ polyprenyl-PP) => ubiquinol (module M00117, partly present)
(1) Chorismate <=> 4-Hydroxybenzoate. Reaction R01302. No gene is listed for this step.
(2) 4-Hydroxybenzoate + all-trans-Polyprenyl diphosphate <=> 4-Hydroxy-3-polyprenylbenzoate. all-trans-Polyprenyl diphosphate + 4-Hydroxybenzoate <=> 4-Hydroxy-3-polyprenylbenzoate + Diphosphate (R05000, EC 2.5.1.39). Catalysed by 4-hydroxybenzoate polyprenyltransferase: ubiA (SmB9_05830).
(3) 4-Hydroxy-3-polyprenylbenzoate <=> 2-Polyprenylphenol. Reaction R04985. No gene is listed for this step.
(4) 2-Polyprenylphenol <=> 2-Polyprenyl-6-hydroxyphenol. Reaction R08768. No gene is listed for this step.
(5) 2-Polyprenyl-6-hydroxyphenol <=> 2-Polyprenyl-6-methoxyphenol. 2-Polyprenyl-6-hydroxyphenol + S-Adenosyl-L-methionine <=> 2-Polyprenyl-6-methoxyphenol + S-Adenosyl-L-homocysteine (R08769, EC 2.1.1.222). Catalysed by 2-polyprenyl-6-hydroxyphenyl methylase / 3-demethylubiquinone-9 3-methyltransferase: ubiG_2 (SmB9_33810).
(6) 2-Polyprenyl-6-methoxyphenol <=> 2-Methoxy-6-all-trans-polyprenyl-1,4-benzoquinol. 2-Polyprenyl-6-methoxyphenol + Oxygen <=> 2-Methoxy-6-all-trans-polyprenyl-1,4-benzoquinol + H2O (R12658, EC 1.14.13.-). Catalysed by 2-octaprenyl-6-methoxyphenol hydroxylase: SmB9_07450.
(7) 2-Methoxy-6-all-trans-polyprenyl-1,4-benzoquinol <=> 5-Methoxy-2-methyl-3-(all-trans-polyprenyl)benzene-1,4-diol. S-Adenosyl-L-methionine + 2-Methoxy-6-all-trans-polyprenyl-1,4-benzoquinol <=> S-Adenosyl-L-homocysteine + 5-Methoxy-2-methyl-3-(all-trans-polyprenyl)benzene-1,4-diol (R09737, EC 2.1.1.201). Catalysed by demethylmenaquinone methyltransferase / 2-methoxy-6-polyprenyl-1,4-benzoquinol methylase: ubiE (SmB9_14270).
(8) 5-Methoxy-2-methyl-3-(all-trans-polyprenyl)benzene-1,4-diol <=> 3-Demethylubiquinol. 5-Methoxy-2-methyl-3-(all-trans-polyprenyl)benzene-1,4-diol + Reduced acceptor + Oxygen <=> 3-Demethylubiquinol + Acceptor + H2O (R12067, EC 1.14.99.60). Catalysed by 3-demethoxyubiquinol 3-hydroxylase: coq7 (SmB9_15500).
(9) 3-Demethylubiquinol <=> Ubiquinol. S-Adenosyl-L-methionine + 3-Demethylubiquinol <=> S-Adenosyl-L-homocysteine + Ubiquinol (R12657, EC 2.1.1.64). Catalysed by 2-polyprenyl-6-hydroxyphenyl methylase / 3-demethylubiquinone-9 3-methyltransferase: ubiG_2.

## Ornithine-ammonia cycle (module M00978, partly present)
(1) Ammonia <=> L-Glutamine. ATP + L-Glutamate + Ammonia <=> ADP + Orthophosphate + L-Glutamine (R00253, EC 6.3.1.2). Catalysed by glutamine synthetase: glnA3_1 (SmB9_23820), SmB9_29940, glnA3_2 (SmB9_29970).
(2) L-Glutamine <=> Carbamoyl phosphate. 2 ATP + L-Glutamine + HCO3- + H2O <=> 2 ADP + Orthophosphate + L-Glutamate + Carbamoyl phosphate (R00575, EC 6.3.5.5). Catalysed by carbamoyl-phosphate synthase large subunit: carB (SmB9_26160); carbamoyl-phosphate synthase small subunit: carA (SmB9_26140).
(3) Carbamoyl phosphate <=> L-Citrulline. Carbamoyl phosphate + L-Ornithine <=> Orthophosphate + L-Citrulline (R01398, EC 2.1.3.3). Catalysed by ornithine carbamoyltransferase: arcB_2 (SmB9_19620).
(4) L-Citrulline <=> N-(L-Arginino)succinate. ATP + L-Citrulline + L-Aspartate <=> AMP + Diphosphate + N-(L-Arginino)succinate (R01954, EC 6.3.4.5). Catalysed by argininosuccinate synthase: argG (SmB9_13780).
(5) N-(L-Arginino)succinate <=> L-Arginine. N-(L-Arginino)succinate <=> Fumarate + L-Arginine (R01086, EC 4.3.2.1). Catalysed by argininosuccinate lyase: argH (SmB9_15110).
(6) L-Arginine <=> CO2 + Ammonia. Reaction R13308. No gene is listed for this step.

## Pantothenate biosynthesis, valine/L-aspartate => pantothenate (module M00119, partly present)
(1) L-Valine <=> 3-Methyl-2-oxobutanoic acid. Reaction R01214 (ilvE), as in step 5 of module M00019.
(2) 3-Methyl-2-oxobutanoic acid <=> 2-Dehydropantoate. 5,10-Methylenetetrahydrofolate + 3-Methyl-2-oxobutanoic acid + H2O <=> Tetrahydrofolate + 2-Dehydropantoate (R01226, EC 2.1.2.11). Catalysed by 3-methyl-2-oxobutanoate hydroxymethyltransferase: panB (SmB9_13400).
(3) 2-Dehydropantoate <=> (R)-Pantoate. (R)-Pantoate + NADP+ <=> 2-Dehydropantoate + NADPH + H+ (R02472, EC 1.1.1.169). Catalysed by 2-dehydropantoate 2-reductase: SmB9_09510, panE-3 (SmB9_34210).
(4) New starting compound: L-Aspartate <=> beta-Alanine. Reaction R00489. No gene is listed for this step.
(5) (R)-Pantoate + beta-Alanine <=> Pantothenate. ATP + (R)-Pantoate + beta-Alanine <=> AMP + Diphosphate + Pantothenate (R02473, EC 6.3.2.1). Catalysed by pantoate--beta-alanine ligase: panC (SmB9_19160).

## C10-C20 isoprenoid biosynthesis, bacteria (module M00364, partly present)
(1) Dimethylallyl diphosphate + Isopentenyl diphosphate <=> Geranyl diphosphate. Dimethylallyl diphosphate + Isopentenyl diphosphate <=> Diphosphate + Geranyl diphosphate (R01658, EC 2.5.1.1). Catalysed by farnesyl diphosphate synthase: SmB9_04100, SmB9_26740.
(2) Geranyl diphosphate + Isopentenyl diphosphate <=> trans,trans-Farnesyl diphosphate. Geranyl diphosphate + Isopentenyl diphosphate <=> Diphosphate + trans,trans-Farnesyl diphosphate (R02003, EC 2.5.1.10). Catalysed by farnesyl diphosphate synthase: SmB9_04100, SmB9_26740.
(3) trans,trans-Farnesyl diphosphate + Isopentenyl diphosphate <=> Geranylgeranyl diphosphate. Reaction R02061. No gene is listed for this step.

## Lutein biosynthesis, plants, lycopene => lutein (module M01040, partly present)
(1) Lycopene <=> delta-Carotene. Reaction R06963. No gene is listed for this step.
(2) delta-Carotene <=> alpha-Carotene (R06962, EC 5.5.1.19). Catalysed by lycopene beta-cyclase: SmB9_24680.
(3) alpha-Carotene <=> Zeinoxanthin. alpha-Carotene + 2 Reduced ferredoxin + H+ + Oxygen <=> Zeinoxanthin + 2 Oxidized ferredoxin + H2O (R07530, EC 1.14.15.24). Catalysed by beta-carotene 3-hydroxylase: crtZ.
(4) Zeinoxanthin <=> Lutein. Reaction R07531. No gene is listed for this step.

## Further reactions
  Delta7-Avenasterol <=> 5-Dehydroavenasterol. Delta7-Avenasterol + 2 Ferrocytochrome b5 + Oxygen + 2 H+ <=> 5-Dehydroavenasterol + 2 Ferricytochrome b5 + 2 H2O (R07486, EC 1.14.19.20). Catalysed by Delta7-sterol 5-desaturase: SmB9_24670.
  Episterol <=> 5-Dehydroepisterol. Episterol + 2 Ferrocytochrome b5 + Oxygen + 2 H+ <=> 5-Dehydroepisterol + 2 Ferricytochrome b5 + 2 H2O (R07491, EC 1.14.19.20). Catalysed by Delta7-sterol 5-desaturase: SmB9_24670.
  3-Oxo-OPC8-CoA <=> OPC6-CoA. OPC6-CoA + Acetyl-CoA <=> CoA + 3-Oxo-OPC8-CoA (R07891, EC 2.3.1.16). Catalysed by acetyl-CoA acyltransferase: SmB9_24060, fadA_1 (SmB9_32820).
  3-Oxo-OPC6-CoA <=> OPC4-CoA. OPC4-CoA + Acetyl-CoA <=> CoA + 3-Oxo-OPC6-CoA (R07895, EC 2.3.1.16). Catalysed by acetyl-CoA acyltransferase: SmB9_24060, fadA_1.
  3-Oxo-OPC4-CoA <=> (+)-7-Isojasmonic acid CoA. (+)-7-Isojasmonic acid CoA + Acetyl-CoA <=> CoA + 3-Oxo-OPC4-CoA (R07899, EC 2.3.1.16). Catalysed by acetyl-CoA acyltransferase: SmB9_24060, fadA_1.
  Acetyl-CoA <=> Acetoacetyl-CoA. 2 Acetyl-CoA <=> CoA + Acetoacetyl-CoA (R00238, EC 2.3.1.16, 2.3.1.9). Catalysed by acetyl-CoA C-acetyltransferase: SmB9_10250, SmB9_24060, SmB9_27460, SmB9_28800, SmB9_35460, SmB9_36020, fadA_2 (SmB9_36300); acetyl-CoA acyltransferase: SmB9_24060, fadA_1.
  Acetoacetyl-CoA + Acetyl-CoA <=> (S)-3-Hydroxy-3-methylglutaryl-CoA. (S)-3-Hydroxy-3-methylglutaryl-CoA + CoA <=> Acetyl-CoA + H2O + Acetoacetyl-CoA (R01978, EC 2.3.3.10). Catalysed by hydroxymethylglutaryl-CoA synthase: SmB9_10240.
  2-Phosphoglycolate <=> Glycolate. 2-Phosphoglycolate + H2O <=> Glycolate + Orthophosphate (R01334, EC 3.1.3.18). Catalysed by phosphoglycolate phosphatase: SmB9_16110, SmB9_34370.
  Glycine <=> L-Serine. 5,10-Methylenetetrahydrofolate + Glycine + H2O <=> Tetrahydrofolate + L-Serine (R00945, EC 2.1.2.1). Catalysed by glycine hydroxymethyltransferase: glyA (SmB9_18510), glyA2 (SmB9_22650).
  Hydroxypyruvate <=> D-Glycerate. D-Glycerate + NAD+ <=> Hydroxypyruvate + NADH + H+ (R01388, EC 1.1.1.26, 1.1.1.81). Catalysed by glyoxylate reductase: SmB9_14200; glyoxylate/hydroxypyruvate reductase: SmB9_17360.
  Hydroxypyruvate <=> D-Glycerate. D-Glycerate + NADP+ <=> Hydroxypyruvate + NADPH + H+ (R01392, EC 1.1.1.79, 1.1.1.81). Catalysed by glyoxylate/hydroxypyruvate reductase: SmB9_17360.
  Glycine <=> Ammonia. Glycine + Tetrahydrofolate + NAD+ <=> 5,10-Methylenetetrahydrofolate + Ammonia + CO2 + NADH + H+ (R01221, EC 1.4.1.27). Catalysed by glycine cleavage system P protein (glycine dehydrogenase) subunit 1: gcvPA (SmB9_04150); glycine cleavage system P protein (glycine dehydrogenase) subunit 2: SmB9_04140; dihydrolipoyl dehydrogenase: lpdA1 (SmB9_22350), SmB9_26330; glycine cleavage system T protein (aminomethyltransferase): gcvT2 (SmB9_04180); glycine cleavage system H protein: gcvH (SmB9_04170).
  Demethylmenaquinol <=> Menaquinol. Demethylmenaquinol + S-Adenosyl-L-methionine <=> Menaquinol + S-Adenosyl-L-homocysteine (R09736, EC 2.1.1.163). Catalysed by demethylmenaquinone methyltransferase / 2-methoxy-6-polyprenyl-1,4-benzoquinol methylase: ubiE.
  D-Fructose 6-phosphate <=> D-Mannose 6-phosphate. D-Mannose 6-phosphate <=> D-Fructose 6-phosphate (R00772, EC 5.3.1.8). Catalysed by mannose-6-phosphate isomerase: SmB9_30210.
  D-Mannose 6-phosphate <=> D-Mannose 1-phosphate (R01818, EC 5.4.2.8). Catalysed by phosphomannomutase: SmB9_19130.
  Glycine <=> 5-Aminolevulinate. Succinyl-CoA + Glycine <=> 5-Aminolevulinate + CoA + CO2 (R00830, EC 2.3.1.37). Catalysed by 5-aminolevulinate synthase: SmB9_22610.
  Anthranilate <=> Anthraniloyl-CoA. ATP + Anthranilate + CoA <=> AMP + Diphosphate + Anthraniloyl-CoA (R00982, EC 6.2.1.32). Catalysed by 2-aminobenzoate-CoA ligase: SmB9_25160.
  Anthraniloyl-CoA <=> 2-Methylquinolin-4-ol. Anthraniloyl-CoA + 2 Malonyl-CoA <=> 2-Methylquinolin-4-ol + 3 CO2 + 3 CoA (R12049, EC 2.3.1.-). Catalysed by acyl carrier protein: acpP (SmB9_03260), SmB9_27810, SmB9_34940.
  Indoleglycerol phosphate <=> Indole. Indoleglycerol phosphate <=> Indole + D-Glyceraldehyde 3-phosphate (R02340, EC 4.2.1.20). Catalysed by tryptophan synthase alpha chain: trpA; tryptophan synthase beta chain: trpB.
  L-Methionine <=> S-Adenosyl-L-methionine. Orthophosphate + Diphosphate + S-Adenosyl-L-methionine <=> ATP + L-Methionine + H2O (R00177, EC 2.5.1.6). Catalysed by S-adenosylmethionine synthetase: metK (SmB9_06610).
  Canthaxanthin <=> Phoenicoxanthin. Canthaxanthin + 2 Reduced ferredoxin + H+ + Oxygen <=> Phoenicoxanthin + 2 Oxidized ferredoxin + H2O (R07568, EC 1.14.15.24). Catalysed by beta-carotene 3-hydroxylase: crtZ.
  Phoenicoxanthin <=> Astaxanthin. Phoenicoxanthin + 2 Reduced ferredoxin + H+ + Oxygen <=> Astaxanthin + 2 Oxidized ferredoxin + H2O (R07572, EC 1.14.15.24). Catalysed by beta-carotene 3-hydroxylase: crtZ.
  L-Arogenate <=> L-Phenylalanine. L-Arogenate <=> L-Phenylalanine + H2O + CO2 (R00691, EC 4.2.1.51). Catalysed by prephenate dehydratase: pheA.
  L-Glutamate + L-Cysteine => gamma-L-Glutamyl-L-cysteine. ATP + L-Glutamate + L-Cysteine <=> ADP + Orthophosphate + gamma-L-Glutamyl-L-cysteine (R00894, EC 6.3.2.2). Catalysed by glutamate---cysteine ligase: gsh1 (SmB9_05810).
  trans,trans-Farnesyl diphosphate <=> di-trans,poly-cis-Undecaprenyl diphosphate. trans,trans-Farnesyl diphosphate + 8 Isopentenyl diphosphate <=> di-trans,poly-cis-Undecaprenyl diphosphate + 8 Diphosphate (R06447, EC 2.5.1.31). Catalysed by undecaprenyl diphosphate synthase: uppS (SmB9_27160).
  trans,trans-Farnesyl diphosphate <=> all-trans-Octaprenyl diphosphate. trans,trans-Farnesyl diphosphate + 5 Isopentenyl diphosphate <=> all-trans-Octaprenyl diphosphate + 5 Diphosphate (R09248, EC 2.5.1.90). Catalysed by octaprenyl-diphosphate synthase: SmB9_30160.
  Acyl-carrier protein + Malonyl-CoA <=> Malonyl-[acyl-carrier protein]. Malonyl-CoA + Acyl-carrier protein <=> CoA + Malonyl-[acyl-carrier protein] (R01626, EC 2.3.1.39). Catalysed by [acyl-carrier-protein] S-malonyltransferase: fabD (SmB9_03280).
  Acetyl-CoA <=> Malonyl-CoA. ATP + Acetyl-CoA + HCO3- <=> ADP + Orthophosphate + Malonyl-CoA (R00742, EC 6.4.1.2). Catalysed by acetyl-CoA carboxylase, biotin carboxylase subunit: SmB9_19360; acetyl-CoA carboxylase carboxyl transferase subunit alpha: accA (SmB9_35990); acetyl-CoA carboxylase carboxyl transferase subunit beta: accD (SmB9_14750); acetyl-CoA carboxylase biotin carboxyl carrier protein: SmB9_19370.
  Acetaldehyde <=> Acetate. Acetaldehyde + NAD+ + H2O <=> Acetate + NADH + H+ (R00710, EC 1.2.1.3). Catalysed by aldehyde dehydrogenase (NAD+): SmB9_11360, SmB9_17560, aldA (SmB9_20040), SmB9_32880.
  Acetate <=> Acetyl-CoA. ATP + Acetate + CoA <=> AMP + Diphosphate + Acetyl-CoA (R00235, EC 6.2.1.1). Catalysed by acetyl-CoA synthetase: acsA_1 (SmB9_08150), acsA_2 (SmB9_17230).
  Propanoyl-CoA + Acetyl-CoA <=> 2-Methylacetoacetyl-CoA. Propanoyl-CoA + Acetyl-CoA <=> CoA + 2-Methylacetoacetyl-CoA (R00927, EC 2.3.1.16). Catalysed by acetyl-CoA acyltransferase: SmB9_24060, fadA_1.
  Malonyl-CoA <=> Dodecanoyl-[acyl-carrier protein]. Malonyl-CoA + Acetyl-CoA <=> Dodecanoyl-[acyl-carrier protein] (R11671). Catalysed by 3-oxoacyl-[acyl-carrier protein] reductase: SmB9_03270, fabG (SmB9_10260), SmB9_32920, SmB9_33060, SmB9_34190; enoyl-[acyl-carrier protein] reductase I: fabI1 (SmB9_22100); [acyl-carrier-protein] S-malonyltransferase: fabD.
  4-Hydroxybenzoyl-CoA <=> 4-Hydroxybenzoate. 4-Hydroxybenzoyl-CoA + H2O <=> 4-Hydroxybenzoate + CoA (R01301, EC 3.1.2.23). Catalysed by 4-hydroxybenzoyl-CoA thioesterase: SmB9_25200.
  L-Aspartate <=> Oxaloacetate. L-Aspartate + 2-Oxoglutarate <=> Oxaloacetate + L-Glutamate (R00355, EC 2.6.1.1). Catalysed by aspartate aminotransferase: aatA.
  Oxaloacetate <=> Phosphoenolpyruvate. ATP + Oxaloacetate <=> ADP + Phosphoenolpyruvate + CO2 (R00341, EC 4.1.1.49). Catalysed by phosphoenolpyruvate carboxykinase (ATP): pckA (SmB9_12170).
  Pyruvate <=> Phosphoenolpyruvate. ATP + Pyruvate <=> ADP + Phosphoenolpyruvate (R00200, EC 2.7.1.40). Catalysed by pyruvate kinase: SmB9_11060.
  Pyruvate <=> Acetyl-CoA. Pyruvate + CoA + NAD+ <=> Acetyl-CoA + CO2 + NADH + H+ (R00209, EC 1.2.1.104). Catalysed by pyruvate dehydrogenase E1 component subunit alpha: pdhA (SmB9_26290); pyruvate dehydrogenase E1 component subunit beta: SmB9_26300; pyruvate dehydrogenase E1 component: SmB9_03920; dihydrolipoyl dehydrogenase: lpdA1, SmB9_26330; pyruvate dehydrogenase E2 component (dihydrolipoyllysine-residue acetyltransferase): SmB9_26310.
  Pyruvate <=> Acetyl-CoA. 2 Reduced ferredoxin + Acetyl-CoA + CO2 + 2 H+ <=> 2 Oxidized ferredoxin + Pyruvate + CoA (R01196, EC 1.2.7.11). Catalysed by 2-oxoglutarate/2-oxoacid ferredoxin oxidoreductase subunit alpha: korA (SmB9_19450); 2-oxoglutarate/2-oxoacid ferredoxin oxidoreductase subunit beta: SmB9_19460.
  Sinapyl alcohol <=> Syringyl lignin (R03919, EC 1.11.1.21). Catalysed by catalase-peroxidase: katG1 (SmB9_07030).
  L-Tyrosine <=> 3-(4-Hydroxyphenyl)pyruvate. L-Tyrosine + 2-Oxoglutarate <=> 3-(4-Hydroxyphenyl)pyruvate + L-Glutamate (R00734, EC 2.6.1.1, 2.6.1.57, 2.6.1.9). Catalysed by aspartate aminotransferase: aatA; histidinol-phosphate aminotransferase: hisC2, hisC; aromatic-amino-acid transaminase: SmB9_00720, SmB9_16920.
  Coniferyl alcohol <=> Guaiacyl lignin (R02596, EC 1.11.1.21). Catalysed by catalase-peroxidase: katG1.
  4-Coumaryl alcohol <=> p-Hydroxyphenyl lignin (R04007, EC 1.11.1.21). Catalysed by catalase-peroxidase: katG1.
  all-trans-Neurosporene <=> beta-Zeacarotene (R04801, EC 5.5.1.19). Catalysed by lycopene beta-cyclase: SmB9_24680.
  Dimethylallyl diphosphate <=> tRNA containing 6-isopentenyladenosine. Dimethylallyl diphosphate + tRNA adenine <=> Diphosphate + tRNA containing 6-isopentenyladenosine (R01122, EC 2.5.1.75). Catalysed by tRNA dimethylallyltransferase: miaA (SmB9_22800).
  Dimethylallyl diphosphate <=> 1-Hydroxy-2-methyl-2-butenyl 4-diphosphate. Dimethylallyl diphosphate + 2 Oxidized ferredoxin + H2O <=> 1-Hydroxy-2-methyl-2-butenyl 4-diphosphate + 2 Reduced ferredoxin + 2 H+ (R08210, EC 1.17.7.4). Catalysed by 4-hydroxy-3-methylbut-2-en-1-yl diphosphate reductase: ispH.
  Menaquinone <=> Menaquinol. Menaquinone + H+ + NADH <=> Menaquinol + NAD+ (R02964, EC 1.6.5.2). Catalysed by NAD(P)H dehydrogenase (quinone): SmB9_19930.
  Isochorismate <=> Salicylate. Isochorismate <=> Salicylate + Pyruvate (R06602, EC 4.2.99.21). Catalysed by isochorismate pyruvate lyase: SmB9_25220.
  Phylloquinol <=> Phylloquinone. Phylloquinone + NADH + H+ <=> Phylloquinol + NAD+ (R03816, EC 1.6.5.2). Catalysed by NAD(P)H dehydrogenase (quinone): SmB9_19930.
  L-Valine <=> 3-Methyl-2-oxobutanoic acid. L-Valine + H2O + NAD+ <=> 3-Methyl-2-oxobutanoic acid + Ammonia + NADH + H+ (R01434, EC 1.4.1.9). Catalysed by leucine dehydrogenase: SmB9_02000.
  L-Isoleucine <=> (S)-3-Methyl-2-oxopentanoic acid. L-Isoleucine + NAD+ + H2O <=> (S)-3-Methyl-2-oxopentanoic acid + Ammonia + NADH + H+ (R02196, EC 1.4.1.9). Catalysed by leucine dehydrogenase: SmB9_02000.
  2-Oxoglutarate <=> Succinyl-CoA. 2 Reduced ferredoxin + Succinyl-CoA + CO2 + 2 H+ <=> 2 Oxidized ferredoxin + 2-Oxoglutarate + CoA (R01197, EC 1.2.7.11, 1.2.7.3). Catalysed by 2-oxoglutarate/2-oxoacid ferredoxin oxidoreductase subunit alpha: korA; 2-oxoglutarate/2-oxoacid ferredoxin oxidoreductase subunit beta: SmB9_19460.
  2-Oxoglutarate <=> Succinyl-CoA. 2-Oxoglutarate + CoA + NAD+ <=> Succinyl-CoA + CO2 + NADH + H+ (R08549, EC 1.2.1.105). Catalysed by 2-oxoglutarate dehydrogenase E1 component: sucA (SmB9_22320); dihydrolipoyl dehydrogenase: lpdA1, SmB9_26330; 2-oxoglutarate dehydrogenase E2 component (dihydrolipoamide succinyltransferase): sucB1 (SmB9_16900), sucB (SmB9_22330).
  L-Glutamate <=> 2-Oxoglutarate. 2 L-Glutamate + NADP+ <=> L-Glutamine + 2-Oxoglutarate + NADPH + H+ (R00114, EC 1.4.1.13). Catalysed by glutamate synthase (NADPH) large chain: SmB9_01450; glutamate synthase (NADPH) small chain: gltD (SmB9_01430).
  L-Glutamate <=> L-Glutamyl 5-phosphate. ATP + L-Glutamate <=> ADP + L-Glutamyl 5-phosphate (R00239, EC 2.7.2.11). Catalysed by glutamate 5-kinase: proB1 (SmB9_15600).
  L-Glutamate <=> N-Acetyl-L-glutamate. Acetyl-CoA + L-Glutamate <=> CoA + N-Acetyl-L-glutamate (R00259, EC 2.3.1.1). Catalysed by glutamate N-acetyltransferase / amino-acid N-acetyltransferase: argJ (SmB9_12790).
  N-Acetyl-L-glutamate <=> N-Acetyl-L-glutamate 5-phosphate. ATP + N-Acetyl-L-glutamate <=> ADP + N-Acetyl-L-glutamate 5-phosphate (R02649, EC 2.7.2.8). Catalysed by acetylglutamate kinase: argB (SmB9_08180).
  L-Glutamate + L-Aspartate 4-semialdehyde <=> 2-Oxoglutarate + L-2,4-Diaminobutanoate (R06977, EC 2.6.1.76). Catalysed by diaminobutyrate-2-oxoglutarate transaminase: ectB (SmB9_21700).
  Uroporphyrinogen I <=> Coproporphyrinogen I. Uroporphyrinogen I <=> Coproporphyrinogen I + 4 CO2 (R04972, EC 4.1.1.37). Catalysed by uroporphyrinogen decarboxylase: SmB9_00980, hemE.
  Heme <=> Heme O. Heme + H2O + trans,trans-Farnesyl diphosphate <=> Heme O + Diphosphate (R07411, EC 2.5.1.141). Catalysed by heme o synthase: ctaB (SmB9_11440).
  Heme O <=> Heme A. Heme O + H2O + 2 Acceptor <=> Heme A + 2 Reduced acceptor (R07412, EC 1.17.99.9). Catalysed by heme a synthase: ctaA (SmB9_28880).
  3-Phospho-D-glycerate <=> 3-Phospho-D-glyceroyl phosphate. ATP + 3-Phospho-D-glycerate <=> ADP + 3-Phospho-D-glyceroyl phosphate (R01512, EC 2.7.2.3). Catalysed by phosphoglycerate kinase: pgk (SmB9_25290).
  3-Phospho-D-glycerate <=> 3-Phosphonooxypyruvate. 3-Phospho-D-glycerate + NAD+ <=> 3-Phosphonooxypyruvate + NADH + H+ (R01513, EC 1.1.1.95). Catalysed by D-3-phosphoglycerate dehydrogenase / 2-oxoglutarate reductase: SmB9_22160.
  L-Serine <=> Pyruvate. L-Serine <=> Pyruvate + Ammonia (R00220, EC 4.3.1.17, 4.3.1.19). Catalysed by L-serine dehydratase: SmB9_06870; threonine dehydratase: SmB9_16740, ilvA_1 (SmB9_21520), SmB9_22500, ilvA_2 (SmB9_25980).
  L-Serine <=> O-Phospho-L-serine. O-Phospho-L-serine + H2O <=> L-Serine + Orthophosphate (R00582, EC 3.1.3.3). Catalysed by phosphoserine phosphatase: serB (SmB9_22810).
  O-Phospho-L-serine <=> 3-Phosphonooxypyruvate. O-Phospho-L-serine + 2-Oxoglutarate <=> 3-Phosphonooxypyruvate + L-Glutamate (R04173, EC 2.6.1.52). Catalysed by phosphoserine aminotransferase: serC (SmB9_22170).
  L-Cystathionine <=> L-Homocysteine. L-Cystathionine + H2O <=> L-Homocysteine + Ammonia + Pyruvate (R01286, EC 4.4.1.13). Catalysed by cysteine-S-conjugate beta-lyase: metC (SmB9_23710).
  L-Homocysteine <=> L-Methionine. 5-Methyltetrahydrofolate + L-Homocysteine <=> Tetrahydrofolate + L-Methionine (R00946, EC 2.1.1.13). Catalysed by 5-methyltetrahydrofolate--homocysteine methyltransferase: SmB9_22440, SmB9_22450.
  2-(2'-Methylthio)ethylmalic acid <=> 3-(2'-Methylthio)ethylmalic acid (R08620, EC 4.2.1.170). Catalysed by 3-isopropylmalate/(R)-2-methylmalate dehydratase large subunit: leuC.
  2-Oxo-5-methylthiopentanoic acid <=> Homomethionine. 2-Oxo-5-methylthiopentanoic acid + L-Amino acid <=> Homomethionine + 2-Oxo acid (R08622, EC 2.6.1.-). Catalysed by branched-chain amino acid aminotransferase: ilvE.
  L-Homocysteine <=> L-Methionine. 5-Methyltetrahydropteroyltri-L-glutamate + L-Homocysteine <=> Tetrahydropteroyltri-L-glutamate + L-Methionine (R04405, EC 2.1.1.14). Catalysed by 5-methyltetrahydropteroyltriglutamate--homocysteine methyltransferase: metE (SmB9_09880).
  2-Phospho-D-glycerate <=> Phosphoenolpyruvate. 2-Phospho-D-glycerate <=> Phosphoenolpyruvate + H2O (R00658, EC 4.2.1.11). Catalysed by enolase 1/2/3: eno (SmB9_26270).
  2-Phospho-D-glycerate <=> 3-Phospho-D-glycerate (R01518, EC 5.4.2.11). Catalysed by 2,3-bisphosphoglycerate-dependent phosphoglycerate mutase: gpmA (SmB9_10990).
  Ammonia <=> L-Glutamine. L-Glutamine + H2O <=> L-Glutamate + Ammonia (R00256, EC 3.5.1.2, 6.3.5.5). Catalysed by carbamoyl-phosphate synthase large subunit: carB; carbamoyl-phosphate synthase small subunit: carA; phosphoribosylformylglycinamidine synthase subunit PurQ / glutaminase: purQ (SmB9_04690).
  L-Proline <=> (S)-1-Pyrroline-5-carboxylate. L-Proline + NAD+ <=> (S)-1-Pyrroline-5-carboxylate + NADH + H+ (R01248, EC 1.5.1.2). Catalysed by pyrroline-5-carboxylate reductase: proC (SmB9_31990).
  L-Proline <=> (S)-1-Pyrroline-5-carboxylate. L-Proline + NADP+ <=> (S)-1-Pyrroline-5-carboxylate + NADPH + H+ (R01251, EC 1.5.1.2). Catalysed by pyrroline-5-carboxylate reductase: proC.
  L-Proline <=> (S)-1-Pyrroline-5-carboxylate. L-Proline + Quinone <=> (S)-1-Pyrroline-5-carboxylate + Hydroquinone (R01253, EC 1.5.5.2). Catalysed by RHH-type transcriptional regulator, proline utilization regulon repressor / proline dehydrogenase / delta 1-pyrroline-5-carboxylate dehydrogenase: putA (SmB9_24030).
  ATP + Glycerol <=> ADP + sn-Glycerol 3-phosphate (R00847, EC 2.7.1.30). Catalysed by glycerol kinase: glpK (SmB9_26010).
  Links D-Glyceraldehyde and D-Glycerate. D-Glyceraldehyde + NAD+ + H2O <=> D-Glycerate + NADH + H+ (R01752, EC 1.2.1.3). Catalysed by aldehyde dehydrogenase (NAD+): SmB9_11360, SmB9_17560, aldA, SmB9_32880.
  CDP-diacylglycerol <=> Phosphatidylserine. CDP-diacylglycerol + L-Serine <=> CMP + Phosphatidylserine (R01800, EC 2.7.8.8). Catalysed by CDP-diacylglycerol---serine O-phosphatidyltransferase: pssA (SmB9_27330).
  Phosphatidylserine <=> Phosphatidylethanolamine. Phosphatidylserine <=> Phosphatidylethanolamine + CO2 (R02055, EC 4.1.1.65). Catalysed by phosphatidylserine decarboxylase: psd (SmB9_27340).
  Phosphatidate <=> CDP-diacylglycerol. CTP + Phosphatidate <=> Diphosphate + CDP-diacylglycerol (R01799, EC 2.7.7.41). Catalysed by phosphatidate cytidylyltransferase: cdsA (SmB9_27150).
  Phosphatidate <=> 1-Acyl-sn-glycerol 3-phosphate. Phosphatidate + CoA <=> 1-Acyl-sn-glycerol 3-phosphate + Acyl-CoA (R02241, EC 2.3.1.51). Catalysed by 1-acyl-sn-glycerol-3-phosphate acyltransferase: SmB9_36240.
  Phosphatidylcholine <=> 1,2-Diacyl-sn-glycerol. Phosphatidylcholine + H2O <=> 1,2-Diacyl-sn-glycerol + Choline phosphate (R01312, EC 3.1.4.3). Catalysed by phospholipase C: plcN (SmB9_03910).
  1,2-Diacyl-sn-glycerol <=> Phosphatidate. ATP + 1,2-Diacyl-sn-glycerol <=> ADP + Phosphatidate (R02240, EC 2.7.1.107). Catalysed by diacylglycerol kinase (ATP): SmB9_02420.
  Phosphatidylcholine <=> (9Z,12Z,15Z)-Octadecatrienoic acid. Phosphatidylcholine + H2O <=> 1-Acyl-sn-glycero-3-phosphocholine + (9Z,12Z,15Z)-Octadecatrienoic acid (R07859, EC 3.1.1.4). Catalysed by phospholipase A1/A2: SmB9_25800.
